Exchange/demand reaction in Escherichia coli P0299917 1
Subsystem of AGORA2 Escherichia coli P0299917 1, a genome-scale metabolic model of Escherichia coli P0299917 1, version 2.01. It holds 577 reactions and 107 genes.

1. Demand for ATP, Cytosolic (DM_atp_c_)
   ATP + Water => ADP + proton + hydrogenphosphate  (cytosol)

2. DNA replication (dreplication)
   => DNA replication  (cytosol)
   Genes: ECP02999171_RS08075 and ECP02999171_RS23505 and ECP02999171_RS19145 and ECP02999171_RS15635 and ECP02999171_RS09815 and unknown genes and (ECP02999171_RS25365 or ECP02999171_RS04235 or ECP02999171_RS28250 or ECP02999171_RS28210 or ECP02999171_RS28255) and ECP02999171_RS24170 and ECP02999171_RS23490 and ECP02999171_RS06925 and ECP02999171_RS03410 and unknown genes and ECP02999171_RS19335 and ECP02999171_RS24845 and ECP02999171_RS19100 and ECP02999171_RS14580 and ECP02999171_RS23500 and ECP02999171_RS01720 and unknown genes

3. Protein biosynthesis (pbiosynthesis)
   => Protein biosynthesis  (cytosol)
   Genes: ECP02999171_RS26100 and ECP02999171_RS22735 and ECP02999171_RS21350 and ECP02999171_RS26375 and unknown gene and ECP02999171_RS09805 and ECP02999171_RS19945 and ECP02999171_RS21310 and ECP02999171_RS00910 and ECP02999171_RS01645 and ECP02999171_RS21375 and ECP02999171_RS16155 and ECP02999171_RS21345 and ECP02999171_RS21370 and ECP02999171_RS21280 and ECP02999171_RS22730 and ECP02999171_RS00925 and ECP02999171_RS21055 and ECP02999171_RS21410 and ECP02999171_RS21285 and ECP02999171_RS19330 and ECP02999171_RS19840 and ECP02999171_RS16950 and ECP02999171_RS21360 and ECP02999171_RS16935 and ECP02999171_RS21275 and (ECP02999171_RS02500 or ECP02999171_RS21265) and ECP02999171_RS21305 and ECP02999171_RS21295 and ECP02999171_RS05850 and ECP02999171_RS21240 and ECP02999171_RS23145 and ECP02999171_RS23510 and ECP02999171_RS21330 and ECP02999171_RS21365 and ECP02999171_RS15570 and ECP02999171_RS11020 and ECP02999171_RS21355 and ECP02999171_RS11430 and ECP02999171_RS21255 and ECP02999171_RS21060 and ECP02999171_RS20135 and ECP02999171_RS06875 and ECP02999171_RS12285 and ECP02999171_RS21340 and (ECP02999171_RS02505 or ECP02999171_RS24850) and (ECP02999171_RS18345 or ECP02999171_RS25715) and ECP02999171_RS21325 and ECP02999171_RS12220 and ECP02999171_RS21605 and ECP02999171_RS19940 and ECP02999171_RS21250 and ECP02999171_RS11435 and ECP02999171_RS17275 and ECP02999171_RS11445 and unknown gene and ECP02999171_RS03680 and ECP02999171_RS26095 and (ECP02999171_RS21205 or ECP02999171_RS29870) and ECP02999171_RS21335 and ECP02999171_RS21290 and ECP02999171_RS20140 and ECP02999171_RS21320 and unknown gene and ECP02999171_RS23140 and ECP02999171_RS06040 and ECP02999171_RS11415 and unknown gene and ECP02999171_RS13990 and ECP02999171_RS21050 and ECP02999171_RS21315 and ECP02999171_RS11420 and ECP02999171_RS21260 and ECP02999171_RS21415 and ECP02999171_RS26085 and ECP02999171_RS21300 and ECP02999171_RS01740

4. RNA transcription (rtranscription)
   => RNA transcription  (cytosol)
   Genes: ECP02999171_RS16435 and ECP02999171_RS21045 and unknown gene and ECP02999171_RS19340 and ECP02999171_RS21245 and ECP02999171_RS19285 and ECP02999171_RS21040 and ECP02999171_RS16940 and ECP02999171_RS23515 and unknown gene and ECP02999171_RS15260 and unknown gene and ECP02999171_RS19860

Boundary reactions, cytosol, leaves the system: 4-Hydroxy-benzyl alcohol; 5-deoxyribose; 5-Methylthio-D-ribose; S-Adenosyl-4-methylthio-2-oxobutanoate; glycolaldehyde; Hydroquinone; Sodium; Biotin; 5-Deoxyadenosine; glycine betaine; KDO(2)-lipid IV(A) with laurate; [ThiS protein].

Boundary reactions, cytosol, both ways: 4,5-dihydroxy-2,3-pentanedione; Produced biomass; Peptidoglycan polymer (n-1 subunits); 5,6-Dimethylbenzimidazole; Sulfur; Thiocarboxy-[ThiS protein].

Boundary reactions, extracellular space, both ways: 1,5-Diaminopentane; 1-hydroxy S-ibuprofen; 1-hydroxy S-ibuprofen-glucuronide; 1-OH-midazolam-glucuronide; 1-OH-midazolam; 2-Dehydro-3-deoxy-D-gluconate; 2-Demethylmenaquinone 8; 2-hydroxy-atorvastatin-acid / ortho-hydroxy-atorvastatin acid; 2-hydroxy-atorvastatin-acyl-glucuronide; 2-hydroxy-atorvastatin-lactone / ortho-hydroxy-atorvastatin lactone; 2-hydroxy-atorvastatin-lactone-glucuronide; 2-hydroxy-S-ibuprofen; 2-hydroxy S-ibuprofen-glucuronide; 2-Oxobutanoate; 2-Hydroxycarbamazepine; 2-Hydroxy Carbamazepine Glucuronide; 2-Hydroxymetronidazole; 2-Hydroxymetronidazole Glucuronide; (3,4-dihydroxyphenyl)acetate; L-dopa; 3-hydroxy S-ibuprofen; 3-hydroxy S-ibuprofen-glucuronide; 3-Hydroxyphenylacetate; 3-methoxy-acetaminophen; 3-Hydroxycarbamazepine; 3-Hydroxy Carbamazepine Glucuronide; 3-Hydroxydesloratadine; 3-Hydroxydesloratadine Glucuronide; 3-Hydroxy N-Desethylamiodarone (3-Hydroxy_MDEA) (M8); 3-Hydroxy N-Desethylamiodarone Glucuronide (3-Hydroxy_MDEA_Glc) (M15); 3-Hydroxymorphinan; 3-Hydroxymorphinan O-Glucuronide; 4-Aminobutanoate; 4-Aminobenzoate; 4-Dehydroxytempol; 4-Dehydroxytempol 1-O-Glucuronide; 4-OH-midazolam-glucuronide; 4-Hydroxydiclofenac; 4-Hydroxydiclofenac Glucuronide; 4-Hydroxybenzyl Ketoprofen; 4-Hydroxybenzyl Ketoprofen Glucuronide; 4-Hydroxy Levamisole (M1); 4-Hydroxy Levamisole Glucuronide; 4-Hydroxymethamphetamine; 4-Hydroxymethamphetamine Glucuronide; 4-Hydroxypropanolol; 4-Hydroxypropranolol Glucuronide; 4-Hydroxytriazolam; 4-Hydroxy Triazolam Glucuronide; 4-Hydroxyvoriconazole; 4-Hydroxyvoriconazole Glucuronide; 4-OH-midazolam; 5-Aminosalicylic Acid (Mesalamine); 5-Fluorouracil; 5-Methyltetrahydrofolate; 5-Hydroxy-Sulfapyridine; 5-Hydroxy-Sulfapyridine-O-Glucuronide; 5-hydroxy-fluvastatin; 5-hydroxy-fluvastatin-glucuronide; 6-beta-OH-gliclazide; 6-beta-OH-gliclazide-glucuronide; 6-hydroxy-fluvastatin; 6-hydroxy-fluvastatin-glucuronide; 7-Aminoclonazepam; 7-beta-OH-gliclazide; 7-beta-OH-gliclazide-glucuronide; 7-Dehydrochenodeoxycholate; 3alpha,12alpha-Dihydroxy-7-oxo-5beta-cholanate; 7-hydroxy-Efavirenz; 7-hydroxy-Efavirenz Glucuronide; 8,14-Dihydroxyefavirenz; 8,14-Dihydroxyefavirenz Glucuronide; 8-hydroxy-Efavirenz; 8-hydroxy-Efavirenz Glucuronide; chenodeoxycholate; L-cysteate(1-); N-Hydroxylated Phenacetin; N-Hydroxylated Phenacetin Glucuronide; R-6-Hydroxywarfarin; R-6-Hydroxywarfarin Glucuronate; R-7-Hydroxywarfarin; R-7-Hydroxy Warfarin Glucuronate; R-8-Hydroxywarfarin; R-8-Hydroxywarfarin Glucuronate; S-4-Hydroxywarfarin; S-4-Hydroxywarfarin Glucuronate; S-6-Hydroxywarfarin; S-6-Hydroxywarfarin Glucuronate; Acetate; N-Acetyl-5-Aminosalicylic Acid; Acetyl 4-Aminobenzoylglycine; Acetyl 4-Aminobenzoylglycine Glucuronide; Acetaldehyde; N-acetyl-D-glucosamine; N-Acetylisoniazid; acetaminophen/ paracetamol; Acetaminophen Glucuronide; Acetaminophen glucuronide; Adenosine; Adenosylcobalamin; 2-Oxoglutarate; D-alanine; L-alanine; L-alanyl-L-aspartate; L-alanyl-L-glutamine; L-alanyl-L-glutamate; L-alanylglycine; L-alanyl-L-histidine; L-alanyl-L-leucine; L-alanyl-L-threonine; Allantoin; 4-Hydroxyalprazolam; 4-Hydroxyalprazolam Glucuronide; Alpha-Hydroxyalprazolam; Alpha-Hydroxyalprazolam Glucuronide; Desmethylalfentanil (AM14); Desmethylalfentanil Glucuronide (AM14 Glucuronide); AM1c (cyclosporine); AM1c-glucuronide (cyclosporine); N-(4-Hydroxyphenyl)Propanamide (AM5); N-(4-Hydroxyphenyl)Propanamide Glucuronide (AM5 Glucuronide); Desmethylnoralfentanil (AM6); Desmethylnoralfentanil Glucuronide (AM6 Glucuronide); Amiodarone; Carboxylamiodarone (M12); Carboxylamiodarone Glucuronide (M19); Amiodarone Glucuronide (M16); 4-Aminobenzoylglycine; 4-Aminobenzoylglycine Glucuronide; Oxidation Product Of M3 M6; Amantadine M6 Glucuronide; 7-Amino Nitrozepam; L-arabinose; Arbutin; L-arginine; L-asparagine; arsenite; arsenate; L-aspartate; atorvastatin-acid; atorvastatin-acyl-glucuronide / G2; atorvastatin-ether-glucuronide -G1; atorvastatin-lactone; atorvastatin-lactone-ether-glucuronide / G3; (Bis-(P-Hydroxyphenyl)-Pyridyl-2-Methane; Bis-(P-Hydroxy-Phenyl)-Pyridyl-2-Methane Glucuronide; BILR 355; BILR M10; BILR M12; BILR M14.

Boundary reactions, extracellular space, both ways: BILR M15; BILR M16; BILR M7; Bosentan; Bosentan Glucuronide; Biotin; butanesulfonate; benzoate; Benzoic Acid Glucuronide; Benzamide; calcium(2+); S-carboxy ibuprofen; S-carboxy ibuprofen glucuronide; Cob(I)alamin; Cob(II)alamin; Carbamazepine; Carbamazepine Glucuronide; Cadmium; CD6168; CD6168 Glucuronide; cellobiose; L-cysteinylglycine; Chloramphenicol; Chloramphenicol 3-Glucuronide; Choline; Cholate; Citrate; Chloride; Celecoxib; Carboxycelecoxib; Carboxycelecoxib Glucuronide; Celecoxib Glucuronide; Clopidogrel Carboxylic Acid; Clopidogrel Acyl-Beta-D-Glucuronide; Carbon dioxide; Co2+; L-Carnitine; cerivastatin-M1; cerivastatin-M23; cytosine; crotonobetaine; Cu2+; cerivastatin-M1-glucuronide; cerivastatin-M23-glucuronide; Cyanate; Cytidine; Clonazepam; Deaminated Amiodarone (M5); Deaminated Amiodarone Glucuronide (M14); 2-deoxyadenosine; Diclofenac; Diclofenac Acyl Glucuronide; Deoxycytidine; Di-N-Desethylamiodarone (DDEA); Di-N-Desethylamiodarone Glucuronide Conjugate (DDEA_Glc); Desmethylastemizole; Desmethylastemozole Glucuronide; Gemcitabine; 2,2-Difluorodeoxyuridine; Deoxyguanosine; 5,6-Dihydro-5-fluorouracil; 2,3-dihydroxicinnamic acid; 3-(2,3-Dihydroxyphenyl)propanoate; Digoxin; Digoxin 16-Glucuronide; Deoxyinosine; Deleobuvir; Deleobuvir Glucuronide; Dimethylamine; Dimethyl sulfide; Dimethyl sulfoxide; 5-O-Desmethyl Donepezil; 6-O-Desmethyldonepezil; Donepezil Metabolite M11; Donepezil Metabolite M12; Donepezil Metabolite M13; Donepezil Metabolite M14; Donepezil Metabolite M9; Etravarine Dihydroxylated (M4, M5, M6); Etravarine Dihydroxylated Glucuronide; Dihydroxyvoriconazole; Dihydroxyvoriconazole Glucuronide; Dopamine; 2-deoxy-D-ribose; Deoxyuridine; Dextrorphan; Dextrorphan O-Glucuronide; Efavirenz; Efavirenz Glucuronide; Eltrombopag; Eltrombopag Glucuronide (M2); Eltrombopag M3 (Glucuronide Conjugate); Eltrombopag M4 (Glucuronide Conjugate); Estradiol c; 17beta-estradiol 3-glucosiduronic acid; Estriol c; 16-Glucuronide-estriol; Estrone cytosol; estrone 3-glucosiduronic acid; Ethanolamine; ethanesulfonate; Ethanol; Ezetimibe; Ezetimibe Glucuronide; formaldehyde; 5-Fluorocytosine; Fe2+; Fe3+; Ferrichrome; Folate; Formate; D-Fructose; D-Fructuronate; L-Fucose 1-phosphate; Fumarate; fluvastatin; fluvstatin-glucuronide; des-isopropyl-dihydro-fluvastatin-tetranor; des-isopropyl-dihydro-fluvastatin-tetranor-glucuronide; D-Glucose 6-phosphate; D-Galactose; D-Galactarate; D-Galactonate; galactitol; D-Galacturonate; D-Glucosamine; gamma-butyrobetaine; glucuronide-conjugate of 3-methoxy-acetaminophen; D-glucose; D-gluconate; D-glucarate(2-); D-glucuronate; L-glutamine; Galantamine; Galantamine Glucuronide; L-glutamate; Glycine; Glycyl-L-asparagine; Glycyl-L-aspartate; glycine betaine; Glycerol; Glycerol 3-phosphate; glycolate; Gly-Cys; Glycyl-L-glutamine; Glycyl-L-glutamate; Glycylleucine; Glycyl-L-methionine; Glycylphenylalanine; Glycylproline.

Boundary reactions, extracellular space, both ways: Glycyl-L-tyrosine; Gemfibrozil; Gemfibrozil 1-O-Beta-Glucuronide; Gemfibrozil M1 (4-Ring Hydroxylated Metabolite); Gemfibrozil M2 (Benzyl Alcohol Metabolite); Gemfibrozil M3 (Benzoic Acid Metabolite); M3 Glucuronide; M2 Glucuronide; M1 Glucuronide; Guanosine; glucuronide-thiomethyl-acetaminophen conjugate; proton; Hydrogen; Water; Hexadecanoate (n-C16:0); hexanesulfonate; Hg2+; L-histidine; Hesperetin; Hesperetin 3,7-Diglucuronide; Hesperetin 3-O-Glucuronide (Aglycone Of Hesperidin); Hesperetin 3-O-Sulfate; Hesperetin 3-O-Glucuronide 7-Sulfate; Hesperetin 7-O-Glucuronide (Aglycone Of Hesperidin); Hesperetin 7-O-Sulfate; Hesperetin 7-O-Glucuronide 3-Sulfate; Hypoxanthine; ibuprofen-S; ibuprofen acyl glucuronide; L-Idonate; L-isoleucine; Indomethacin; Indomethacin Glucuronide; indole-3-acetate; Indole; Inosine; Indinavir; Indanyl Glucuronide M1; Isethionic acid; Isoniazid; Isosorbide 5-Mononitrate; Isosorbide 5-Mononitrate 2-Beta-D-Glucuronide; potassium; Ketoprofen (2-(3-Benzoylphenyl)Propionic Acid); Ketoprofen Glucuronide; D-lactate; L-lactate; Lactulose; Lactose; L-leucine; Losartan-E3174/ losartan-M6; Losartan; Losartan-N1-glucuronide; Losartan-M4 (glucuronide derivative); Losartan-N2-glucuronide / Losartan-M7; L-lysine; L-malate; Maltose; Maltohexaose; maltotriose; D-Mannose; D-Mannose 6-phosphate; mannotriose (beta-1,4); Midazolam; Midazolam Glucuronide; Midazolam-Glucuronide; Melibiose; methanol; D-Methionine; L-methionine; L-methionyl-L-alanine; L-methionine-R-sulfoxide; L-Methionine Sulfoxide; magnesium; Misonidazole; Misonidazole Glucuronide; Mn2+; D-Mannitol; 3-(n-Morpholino)Propanesulfonic Acid; Menaquinone 7; Menaquinone 8; Morphine; Morphine 3-Glucuronide; Morphine 6-Glucuronide; methanesulfonate; Metronidazole; Metronidazole Beta-D-Glucuronide; Sodium; Nicotinate; Nicotinamide; Nitrosochloramphenicol; Ammonium; NMN; Nitrite; Nitrate; Nisoldipine (M5); Nisoldipine (M5) Glucuronide; Norverapamil; Norverapamil Glucuronide; Nitrazepam, Benzalin, Neozepam; O2; octadecanoate (n-C18:0); O-Desmethylepigalantamine; O-Desmethylepigalantamine Glucuronide; O-Desmethylgalantamine; O-Desmethylgalantamine Glucuronide; Etravarine Monohydroxylated (M1, M2, M3); Etravarine Monohydroxylated Glucuronide (M7); P-Hydroxyphenobarbital; Phenobarbital O-Glucuronide; Ornithine; phenylacetate; Lead; p-Cresol; L-phenylalanine; Protoheme; p-hydroxyphenylpropionic acid; 3-(3-Hydroxyphenyl)Propionate Glucuronide; Phenacetin Glucuronide; hydrogenphosphate; Pimelate; (R)-Pantothenate; Propionate; Diphosphate; Phenylpropanoate; L-proline; Probenecid; Probenecid Acyl Beta-D-Glucuronide; Prontosil; Prontosil Glucuronide; Propranolol; Propranolol Glucuronide; Paroxetine Mi; Paroxetine Mii; Paroxetine Mii Glucuronide; Paroxetine Mi Glucuronide; Putrescine; pitavastatin; pitavastatin-glucuronide; pravastatin; pravastatin glucuronide; Pyridoxamine; Pyridoxal; Pyridoxine; Ubiquinone-8; R406; Lactam N-Glucuronide Of R406; R529; Glucuronide R529; R788 (Fostamatinib).

Boundary reactions, extracellular space, both ways: Regorafenib; regorafenib-N-ß-glucuronide; Repaglinide; Repaglinide Acyl-Beta-D-Glucuronide; D-ribose; Riboflavin; L-Rhamnose; SKF 104557 (N-Despropyl Ropinirole); SKF 104557 Carbamyl Glucuronide; SKF 96990; SKF 96990 Glucuronide; Hydroxy Ropinirole; SKF 89124 Glucuronide; rosuvastatin; rosuvastatin-glucuronide; Salicin; Sb-611855 (Intermediate Of M3); Sb_Y (Intermediate Of M4); D-glucitol; SCH 488128; SCH 57871; SCH 57871 Glucuronide; selenate; selenite; D-serine; L-serine; Nw 1689 (N-Dealkylated Safinamide); Nw 1689 Acyl Glucuronide; Sulfathiazole; Sulfathiazole Glucuronide; Siroheme; simvastatin-acyl-glucuronide; 2-Sulfamoylacetylphenol; 2-Sulfamoylacetylphenol Glucuronide; simvastatin dihydroxy acid form; SN-38; SN38 glucuronide; sulfate; Spermidine; Sulfinpyrazone; Sulfinpyrazone Glucuronide; Sulfinpyrazone Sulfone; Sulfinpyrazone Sulfone Glucuronide; Sitagliptin; Sitagliptin M3 (Ether Glucuronide Conjugate Of A Hydroxylated Derivative); Sitagliptin M4 (N-Carbomyl Glucuronide Conjugate); Succinate; Sucrose; sulfoacetate; D-Tagaturonate; N-(2-Methyl-3-Chlorophenyl)-Anthranilic Acid; Taurine; Troglitazone; Troglitazone Glucuronide; 5,6,7,8-Tetrahydrofolate; Thiamin; L-threonine; thiomethyl-sulphoxide-conjugate-acetaminophen; Thymidine; Tolfenamic Acid; Tolfenamic Acid 1A; Tolfenamic Acid 1B; Tolfenamic Acid 1X; Tolfenamic Acid 2; Tolfenamic Acid 2A; Tolfenamic Acid 3; Tolfenamic Acid 4; N-(2-Hydroxymethyl-3-Chlorophenyl)-Anthranilic Acid; N-(2-Hydroxymethyl-3-Chloro-4-Hydroxyphenyl)-Anthranilic Acid; N-(2-Formyl-3-Chlorophenyl) Anthranilic Acid; N-(2-Methyl-3- Chloro-4-Hydroxyphenyl)-Anthranilic Acid; Tolfenamic Acid M4A; N-(2-Methyl-3-Chloro-5-Hydroxyphenyl)-Anthranilic Acid; Tolfenamic Acid M5A; Tolfenamic Acid M5B; N-(2-Carboxy-3-Chlorophenyl)-Anthranilic Acid; N-(2-Methyl-3-Chloro-4-Metoxyphenyl)-Anthranilic Acid; Telmisartan; Telmisartan Glucuronide; trimethylamine; thiomethyl-conjugate-acetaminophen; Trimethylamine N-oxide; Tolcapone; Tolcapone N-Acetyl Amino Metabolite; Tolcapone N-Acetyl Amino Glucuronide; Tolcapone Amine Derivative; Tolcapone Amine Glucuronide; Tolcapone 3-Beta-D-Glucuronide; Tempol 1-O-Glucuronide And 4-O-Glucoside; Tempol 4-O-Glucoside; Tempol 4-O-Glucuronide; Tempol Hydroxylamine; Trehalose; L-tryptophan; thiomethyl-sulphoxide-acetaminophen-glucuronide; thiosulfate(2-); tetradecanoate (n-C14:0); L-tyrosine; uracil; Uridine; L-valine; Xanthine; xanthosine; aldehydo-D-xylose; Zinc.